Path2Models BMID000000140904: Sulfur metabolism
Organism: Rickettsia rickettsii str. Brazil
2 reactions and 1 gene.
The model assigns no subsystems; reactions are grouped by the KEGG pathway of their KEGG reaction, so a group may be only a fragment of its pathway. Arrows are two-way because the pipeline did not curate directions.

- H2O + 3'-phosphoadenosine-5'-phosphosulfate ⇌ adenosine 5'-phosphosulfate + phosphate in the intracellular. 3'-Phospho-5'-adenylyl sulfate 3'-phosphohydrolase (EC 3.1.3.7), encoded by RPN_04645.
- H(+) + 3'-phosphoadenosine-5'-phosphosulfate + ADP ⇌ adenosine 5'-phosphosulfate + ATP in the intracellular. ATP:adenylylsulfate 3'-phosphotransferase (EC 2.7.1.25), encoded by RPN_04645.